Model Exported from COBRA Toolbox (emilpaulitz/PCM): MetaCyc:phylloquinol biosynthesis
Organism: an organism or community that the file does not name
5 reactions and 2 genes.

1. phytyl-diphosphate:2-carboxy-1,4-naphthoquinone phytyltransferase (R12255)
   [PR010401] Phytyl_diphosphate + 2-Carboxy-1,4-naphthoquinone => Diphosphate, Pyrophosphate + 2-Phytyl-1,4-naphthoquinone + CO2, carbon dioxide  (chloroplast)
   Note: Evidence and GPR from Uniprot or BRENDA

2. NADPH:demethylphylloquinone oxidoreductase (R11061)
   Nicotinamide adenine dinucleotide phosphate - reduced + H+, proton + 2-Phytyl-1,4-naphthoquinone => Nicotinamide adenine dinucleotide phosphate + Demethylphylloquinol  (chloroplast)
   Genes: ATJea_5G17570

3. S-adenosyl-L-methionine:2-phytyl-1,4-naphthoquinol C-methyltransferase (R04994)
   Demethylphylloquinol + S-Adenosylmethionine => H+, proton + Phylloquinol + Adenosylhomocysteine  (chloroplast)
   Genes: ATJea_1G31730

4. S-adenosyl-L-methionine:2-phytyl-1,4-naphthoquinol C-methyltransferase (reversible) (R04994_REV)
   H+, proton + Phylloquinol + Adenosylhomocysteine => Demethylphylloquinol + S-Adenosylmethionine  (chloroplast)
   Genes: ATJea_1G31730

5. NADPH:demethylphylloquinone oxidoreductase (reversible) (R11061_REV)
   Nicotinamide adenine dinucleotide phosphate + Demethylphylloquinol => Nicotinamide adenine dinucleotide phosphate - reduced + H+, proton + 2-Phytyl-1,4-naphthoquinone  (chloroplast)
   Genes: ATJea_5G17570

Genes: ATJea_1G31730, ATJea_5G17570